Sinorhizobium_meliloti_1021_SEED_model (yw595/SEED): Catechol branch of beta-ketoadipate pathway
Organism: Sinorhizobium meliloti 1021
3 reactions and 4 genes.

reaction | equation | compartment | EC | gene rule | PMID
rxn02144: 4-Carboxymethylbut-3-en-4-olide enol-lactonohydrolase | H2O + 3-oxoadipate-enol-lactone → H+ + 3-Oxoadipate | cytosol | 3.1.1.24 | (peg.428) or (peg.6126) | -
rxn02143: Succinyl-CoA:3-oxoadipate CoA-transferase | Succinyl-CoA + 3-Oxoadipate ⇌ Succinate + 3-Oxoadipyl-CoA | cytosol | 2.8.3.6 | peg.6135 | -
rxn02782: 2,5-Dihydro-5-oxofuran-2-acetate lyase (decyclizing) | Muconolactone ⇌ H+ + cis,cis-Muconate | cytosol | 5.5.1.1 | peg.3128 | -

Genes: peg.6135, peg.428, peg.6126, peg.3128